Cardiolipin Biosynthesis CL(i-16:0/i-16:0/19:0/i-24:0) (PW546214)

Organism: Mus musculus
Category: Metabolic
Propagated by homology from PW466900

Summary
Cardiolipin (CL) is an important component of the inner mitochondrial membrane where it constitutes about 20% of the total lipid composition. It is essential for the optimal function of numerous enzymes that are involved in mitochondrial energy metabolism (Wikipedia). Cardiolipin biosynthesis occurs mainly in the mitochondria, but there also exists an alternative synthesis route for CDP-diacylglycerol that takes place in the endoplasmic reticulum. This second route may supplement this pathway. All membrane-localized enzymes are coloured dark green in the image. First, dihydroxyacetone phosphate (or glycerone phosphate) from glycolysis is used by the cytosolic enzyme glycerol-3-phosphate dehydrogenase [NAD(+)] to synthesize sn-glycerol 3-phosphate. Second, the mitochondrial outer membrane enzyme glycerol-3-phosphate acyltransferase esterifies an acyl-group to the sn-1 position of sn-glycerol 3-phosphate to form 1-acyl-sn-glycerol 3-phosphate (lysophosphatidic acid or LPA). Third, the enzyme 1-acyl-sn-glycerol-3-phosphate acyltransferase converts LPA into phosphatidic acid (PA or 1,2-diacyl-sn-glycerol 3-phosphate) by esterifying an acyl-group to the sn-2 position of the glycerol backbone. PA is then transferred to the inner mitochondrial membrane to continue cardiolipin synthesis. Fourth, magnesium-dependent phosphatidate cytidylyltransferase catalyzes the conversion of PA into CDP-diacylglycerol. Fifth, CDP-diacylglycerol--glycerol-3-phosphate 3-phosphatidyltransferase synthesizes phosphatidylglycerophosphate (PGP). Sixth, phosphatidylglycerophosphatase and protein-tyrosine phosphatase dephosphorylates PGP to form phosphatidylglycerol (PG). Last, cardiolipin synthase catalyzes the synthesis of cardiolipin by transferring a phosphatidyl group from a second CDP-diacylglycerol to PG. It requires a divalent metal cation cofactor.

Proteins
Glycerol-3-phosphate dehydrogenase [NAD(+)], cytoplasmic (Gpd1, P13707); Glycerol-3-phosphate dehydrogenase [NAD(+)], cytoplasmic (Gpd1, Q5DTS5); 1-Acyl-sn-glycerol-3-phosphate acyltransferase epsilon (Agpat5, Q9D1E8); 1-acyl-sn-glycerol-3-phosphate acyltransferase epsilon (Agpat5, Q8CGN6); Phosphatidate cytidylyltransferase 2 (Cds2, Q99L43); Phosphatidate cytidylyltransferase 2 (Cds2, Q6NSU1); CDP-diacylglycerol--glycerol-3-phosphate 3-phosphatidyltransferase, mitochondrial (Pgs1, Q8BHF7); CDP-diacylglycerol--glycerol-3-phosphate 3-phosphatidyltransferase, mitochondrial (Pgs1, Q8R4R7); Phosphatidylglycerophosphatase and protein-tyrosine phosphatase 1 (Ptpmt1, Q66GT5); Phosphatidylglycerophosphatase and protein-tyrosine phosphatase 1 (Ptpmt1, Q9D622); Glycerol-3-phosphate acyltransferase; Cardiolipin synthase

Genes in the diagram
Gpam, Crls1

Metabolites
CDP-DG(i-16:0/i-16:0); Coenzyme A; Cytidine monophosphate; Cytidine triphosphate; Dihydroxyacetone phosphate; Glycerol 3-phosphate; Hydrogen Ion; Isohexadecanoyl-CoA; NAD; NADH; PG(16:0/16:0); Phosphate; Pyrophosphate; Water

Reactions among these elements
1. Dihydroxyacetone phosphate + NADH => Glycerol 3-phosphate + NAD; catalysed by Glycerol-3-phosphate dehydrogenase [NAD(+)], cytoplasmic (Gpd1)